N_pharaonis_iOG654 (ankueken/SCC): Carbon fixation in photosynthetic organisms
Organism: an organism or community that the file does not name
3 reactions and 1 gene.
The model file names no subsystems; reactions are grouped by the subsystem or pathway that their identifiers have in BiGG, VMH, KEGG or MetaCyc, so a group may be only a fragment of its pathway.

reaction | equation | compartment | EC | gene rule | PMID
4.1.1.39_k1 | CO2 + H2O + D-Ribulose 1,5-bisphosphate + Enzyme_GPR_471 -> Enzyme_GPR_471_complex | several | - | Empty_grRule_522 | -
4.1.1.39_k1 | Enzyme_GPR_471_complex -> CO2 + H2O + D-Ribulose 1,5-bisphosphate + Enzyme_GPR_471 | several | - | Empty_grRule_522 | -
4.1.1.39_k2 | Enzyme_GPR_471_complex -> 2 3-Phospho-D-glycerate + 2 H+ + Enzyme_GPR_471 | several | - | Empty_grRule_522 | -